SRR9220342.asm1 (Gibbons-Lab/2021_microbiome_course_data), a genome-scale metabolic model of an organism or community that the file does not name: subsystems with one or two reactions
The model file names no subsystems; reactions are grouped by the subsystem or pathway that their identifiers have in BiGG, VMH, KEGG or MetaCyc, so a group may be only a fragment of its pathway.

- H+ + L-Lactaldehyde + NADPH ⇌ 1,3-Propanediol + NADP+ in the cytosol. 1,3-propanediol dehydrogenase, encoded by k141_33_56.
- D-Mannose ⇌ D-Glucose in the cytosol. Manose epimerase, encoded by k141_148_9.
Subsystem: Alternate Carbon

- 2-Dehydropantoate ⇌ 3-Methyl-2-oxobutanoate + Formaldehyde in the cytosol. 2-dehydropantoate formaldehyde-lyase (3-methyl-2-oxobutanoate-forming) (EC 2.1.2.11, 4.1.2.12), encoded by k141_77_250.
- Beta-Alanine + ATP + (R)-Pantoate → AMP + H+ + (R)-Pantothenate + Diphosphate in the cytosol. Pantoate---beta-alanine ligase (EC 6.3.2.1), encoded by k141_77_249.
Subsystem: Pantothenate and CoA biosynthesis

- 2-Oxoglutarate + H+ + Isochorismate ⇌ 2-Succinyl-6-hydroxy-2,4-cyclohexadiene-1-carboxylate + CO2 + Pyruvate in the cytosol. 2 succinyl 6 hydroxy 2 4 cyclohexadiene 1 carboxylate synthase (EC 2.2.1.9, 2.5.1.64, 4.1.1.71, 4.1.3.-, 4.2.99.20), encoded by k141_10_19.
- All-trans-Heptaprenyl diphosphate + Isopentenyl diphosphate → All-trans-Octaprenyl diphosphate + Diphosphate in the cytosol. R05611, encoded by k141_162_113.
Subsystem: Ubiquinone and other terpenoid-quinone biosynthesis

- 2-Oxoglutarate + Beta-Alanine ⇌ L-Glutamate + Malonate semialdehyde in the cytosol. 3-Aminopropanoate 2-oxoglutarate aminotransferase, encoded by k141_31_58.
Subsystem: Alanine, aspartate and glutamate metabolism

- 3-Oxoadipate + Succinyl-CoA → 3-Oxoadipyl-CoA + Succinate in the cytosol. 3-oxoadipate CoA-transferase (EC 2.8.3.6), encoded by k141_243_33 and k141_243_34.
Subsystem: Aromatic Compounds Degradation, B Ketoadipate pathway

- CoA + 3-Oxoadipyl-CoA → Acetyl-CoA + Succinyl-CoA in the cytosol. 3-oxoadipyl-CoA thiolase (EC 2.3.1.16, 2.3.1.174), encoded by k141_105_22 or k141_143_23.
Subsystem: Benzoate degradation

- 4-Aminobutanal + H2O + NADP+ ⇌ 4-Aminobutanoate + 2 H+ + NADPH in the cytosol. 4-Aminobutyraldehyde:NAD+ oxidoreductase (EC 1.2.1.3), encoded by k141_117_55 or k141_187_215.
Subsystem: Urea cycle and metabolism of amino groups

- 4-Hydroxy-benzyl alcohol + NAD+ ⇌ 4-Hydroxybenzaldehyde + H+ + NADH in the cytosol. 4 hydroxy benzyl alcohol dehydrogenase, no gene assigned.
Subsystem: Cofactor and Prosthetic Group Biosynthesis, Thiamine Metabolism

- Acetoacetyl-CoA + H+ + NADPH ⇌ (R)-3-Hydroxybutyryl-CoA + NADP+ in the cytosol. Acetoacetyl CoA reductase (EC 1.1.1.36), encoded by k141_187_262.
Subsystem: PHB byosynthesis

- N-Acetyl-D-glucosamine 6-phosphate ⇌ N-Acetyl-D-glucosamine 1-phosphate in the cytosol. Phosphoacetylglucosamine mutase (EC 5.4.2.3), encoded by k141_162_102.
Subsystem: Aminosugars metabolism

- 2-(alpha-Hydroxyethyl)thiamine diphosphate + Pyruvate → (S)-2-Acetolactate + Thiamine diphosphate in the cytosol. Acetolactate synthase (step 2), encoded by k141_77_195 or k141_77_196 or k141_77_229.
Subsystem: Amino acid metabolism: Valine, Leucine and Isoleucine biosynthesis

- R Acetoin + CoA + NAD+ → Acetaldehyde + Acetyl-CoA + H+ + NADH in the cytosol. Acetoin dehydrogenase, encoded by k141_77_231 or k141_93_92.
Subsystem: Alternate Carbon, Butanediol Metabolism

- Adenosyl cobinamide + H2O ⇌ Adenosyl-cobyric acid + 1-Aminopropan-2-ol in the cytosol. MNXR85327 (EC 3.5.1.90), no gene assigned.
Subsystem: Vitamins & Cofactor Biosynthesis

- 5-amino-1-(5-phospho-D-ribosyl)imidazole + 2 H+ → 4-Amino-5-hydroxymethyl-2-methylpyrimidine + Glycolaldehyde + Phosphate in the cytosol. 4 amino 5 hydroxymethyl 2 methylpyrimidine synthetase, encoded by k141_154_13.
- L-Cysteine + 1-deoxy-D-xylulose + Oxidized ferredoxin + L-Tyrosine → 4-Hydroxy-benzyl alcohol + 4-Methyl-5-(2-hydroxyethyl)-thiazole + CO2 + Reduced ferredoxin + H2O + 2 H+ + Ammonium + Pyruvate in the cytosol. Thiazole synthesis from xylulose, encoded by k141_154_17.
Subsystem: Thiamine metabolism

- 5-amino-1-(5-phospho-D-ribosyl)imidazole + H2O → 4-Amino-5-hydroxymethyl-2-methylpyrimidine + Glycolaldehyde + 0.5 O2 + Phosphate in the cytosol. 4 amino 5 hydroxymethyl 2 methylpyrimidine synthetase, encoded by k141_154_13.
- Dethiobiotin + 2 Sulfur → Biotin + Hydrogen sulfide in the cytosol. Biotin synthase (EC 2.8.1.6), encoded by k141_236_3.
Subsystem: Coenzymes and prosthetic groups

- 5-amino-1-(5-phospho-D-ribosyl)imidazole + CO2 ⇌ 5-amino-1-(5-phospho-D-ribosyl)imidazole-4-carboxylate + H+ in the cytosol. Phosphoribosylaminoimidazole carboxylase (EC 4.1.1.21), encoded by k141_55_33 or (k141_55_32 and k141_55_33).
Subsystem: IMP Biosynthesis

- (S)-3-Methyl-2-oxopentanoate + L-Glutamate ⇌ 2-Oxoglutarate + L-Isoleucine in the cytosol. Branched-chain-amino-acid transaminase, encoded by k141_195_7.
- 2-Oxoglutarate + D-Alanine ⇌ D-Glutamate + Pyruvate in the cytosol. D-alanine transaminase (EC 2.6.1.21), encoded by k141_195_7 or k141_21_8.
Subsystem: Stickland Reaction

- 2-Demethylmenaquinone 8 + S-Adenosyl-L-methionine + H+ → S-Adenosyl-L-homocysteine + Menaquinol 8 in the cytosol. S-adenosylmethione:2-demthylmenaquinone methyltransferase (menaquinone 8), encoded by k141_105_12.
Subsystem: Ubiquinone Biosynthesis

- L-Carnosine + H2O → Beta-Alanine + L-Histidine in the cytosol. Nalpha-(beta-alanyl)-L-histidine hydrolase IR, encoded by k141_200_31.
- Beta-Alanine + Pyruvate ⇌ L-Alanine + Malonate semialdehyde in the cytosol. B alanine pyruvate aminotransferase (EC 2.6.1.18), encoded by k141_236_2.
Subsystem: beta-Alanine metabolism

- ATP + H+ + Pantetheine 4'-phosphate → Dephospho-CoA + Diphosphate in the cytosol. ATP:pantetheine-4'-phosphate adenylyltransferase (EC 2.7.7.3), encoded by k141_117_99.
Subsystem: Cofactor and Prosthetic Group Biosynthesis, Pantothenate and CoA Biosynthesis

- L-Arginine + H2O → Ornithine + Urea in the cytosol. Arginase (EC 3.5.3.1), encoded by k141_61_80.
Subsystem: Urea cycle/amino group metabolism

- L-Arginine [extracellular space] + Ornithine [cytosol] ⇌ L-Arginine [cytosol] + Ornithine [extracellular space]. Arginine/ornithine antiporter, encoded by k141_151_15.
Subsystem: ARG transport

- L-2,4-Diaminobutanoate + 2-Oxoglutarate + H+ ⇌ L-Aspartate 4-semialdehyde + L-Glutamate in the cytosol. DABA aminotransferase, encoded by k141_31_58.
- L-Aspartate 4-semialdehyde + H2O + NADP+ → L-Aspartate + 2 H+ + NADPH in the cytosol. L aspartate semialdehyde dehydrogenase  NADP, encoded by k141_60_25.
Subsystem: Alternate Carbon and Nitrogen source, Ectoine Metabolism

- 3-Ureidoisobutyrate + H2O + 2 H+ → L-3-Amino-isobutanoate + CO2 + Ammonium in the cytosol. Beta ureidopropionase, no gene assigned.
Subsystem: Alternate Carbon and Nitrogen source, Nucleotide Metabolism

- 2 Hydrogen peroxide → 2 H2O + O2 in the cytosol. Catalase (EC 1.11.1.21, 1.11.1.6), encoded by k141_148_81 or k141_187_229.
- 2 H+ + 2 Superoxide anion → Hydrogen peroxide + O2 in the cytosol. Superoxide dismutase (EC 1.15.1.1), encoded by k141_148_40 or k141_187_309.
Subsystem: ROS Detoxification

- CDP-Diacylglycerol Hp specific + H2O → CMP + 2 H+ + Phosphatidic acid Hp specific in the cytosol. CDAPPA HP (EC 3.6.1.26), encoded by k141_148_50.
- CTP + H+ + Phosphatidic acid Hp specific ⇌ CDP-Diacylglycerol Hp specific + Diphosphate in the cytosol. DASYN HP (EC 2.7.7.41), encoded by k141_32_6.
Subsystem: Glycerolipid Synthesis

- Choline + NAD+ → Betaine aldehyde + H+ + NADH in the cytosol. Choline dehydrogenase (EC 1.1.1.1), encoded by k141_103_6 or k141_117_57 or k141_153_1.
- H+ + Ammonium hydroxide ⇌ H2O + Ammonium in the cytosol. NH4OH dissociation, no gene assigned.
Subsystem: Other Amino Acid Metabolism

- Carbon monoxide + 2 Oxidized ferredoxin + H2O ⇌ CO2 + 2 Reduced ferredoxin + 2 H+ in the cytosol. MNXR26399, encoded by k141_61_7 and k141_61_9.
Subsystem: Carbon metabolism

- Hydrogen cyanide + Thiosulfate → H+ + Sulfite + Thiocyanate in the cytosol. Cyanide sulfurtransferase (EC 2.8.1.1), encoded by k141_124_84 or k141_187_204 or k141_198_18 or k141_60_18.
- Mercaptopyruvate + Sulfite → Pyruvate + Thiosulfate in the cytosol. 3-Mercaptopyruvate:Cyanide Sulfurtransferase, encoded by k141_187_204.
Subsystem: Sulfite metabolism

- (S)-Dihydroorotate + Menaquinone 6 → Menaquinol 6 + Orotate in the cytosol. DHORD3 (EC 1.3.3.1), encoded by k141_110_53.
Subsystem: UTP/CTP de novo Synthesis

- 2,5-diketo-D-gluconate + H+ + NADPH → 2-Dehydro-D-gluconate + NADP+ in the cytosol. 2 5 diketo D gluconate reductase, encoded by k141_200_56.
Subsystem: Alternate Carbon, Ascorbate and Aldarate Metabolism

- 2,3-diketo-5-methylthio-1-phosphopentane + H2O → 1,2-Dihydroxy-5-(methylthio)pent-1-en-3-one + Phosphate in the cytosol. Enolase-phosphatase E1 (EC 3.1.3.77), no gene assigned.
Subsystem: Methionine Salvage

- Formate + NAD+ → CO2 + NADH in the cytosol. Formate dehydrogenase (EC 1.2.1.2), encoded by k141_103_7 or k141_151_32 or k141_187_260 or k141_196_45 or k141_237_52 or k141_65_24 or k141_82_9 or (k141_148_26 and k141_237_52) or (k141_148_21 and k141_148_22 and k141_148_23 and k141_148_24).
Subsystem: Methane metabolism

- 2 Reduced ferredoxin + H+ + NADP+ ⇌ 2 Oxidized ferredoxin + NADPH in the cytosol. Ferredoxin---NADP+ reductase (EC 1.18.1.2), encoded by k141_93_94 or (k141_110_51 and k141_93_94).
Subsystem: Photosynthesis

- Farnesyl diphosphate + Isopentenyl diphosphate → Geranylgeranyl diphosphate + Diphosphate in the cytosol. Farnesyltranstransferase (EC 2.5.1.29), encoded by k141_162_113 or k141_206_38 or k141_34_74.
Subsystem: Cholesterol metabolism

- D-Glucarate [extracellular space] + H+ [extracellular space] → D-Glucarate [cytosol] + H+ [cytosol]. D-glucarate transport via proton symport, reversible, encoded by k141_143_76.
- 4-Aminobutanoate [cytosol] + L-Glutamate [extracellular space] ⇌ 4-Aminobutanoate [extracellular space] + L-Glutamate [cytosol]. 4-aminobutyrate/glutamate antiport, encoded by k141_32_84.
Subsystem: Putative Transporters

- Beta-1,3/1,4-glucan (Barley, n=4, Glc beta1->3,4 Glc) + 3 H2O → 4 D-Glucose in the cytosol. Glucan hydrolysis by beta-1,4- and beta-1,3 glucosidase, encoded by k141_118_7.
- Beta-1,3/1,4-glucan (Barley, n=6, Glc beta1->3,4 Glc) + 5 H2O → 6 D-Glucose in the cytosol. Glucan hydrolysis by beta-1,4- and beta-1,3 glucosidase, encoded by k141_118_7.
Subsystem: Glucan Metabolism

- (R)-S-Lactoylglutathione ⇌ Reduced glutathione + Methylglyoxal in the cytosol. Glyoxalase I; Ni-dependent (EC 4.4.1.5), encoded by k141_187_314.
Subsystem: Calvin cycle/Pentose phosphate pathway

- H+ + NADPH ⇌ Hydrogen + NADP+ in the cytosol. Bidirectional [NiFe] Hydrogenase (EC 1.12.1.3, 1.12.1.5), encoded by k141_10_36 and k141_110_26.
Subsystem: Hydrogen production

- (3S)-3-Hydroxyadipyl-CoA → Hydrogen + 3-Oxoadipyl-CoA in the cytosol. 3-hydroxyadipyl-CoA dehydrogenase, encoded by k141_61_57.
Subsystem: Phenylacetyl-CoA pathway

- All trans Hexaprenyl diphosphate + Isopentenyl diphosphate → All-trans-Heptaprenyl diphosphate + Diphosphate in the cytosol. Trans-hexaprenyltranstransferase (EC 2.5.1.-), encoded by k141_162_113.
Subsystem: Teichoic acid biosynthesis

- 2-Hydroxyhepta-2-4-dienedioate ⇌ 2-Oxohept-3-ene-1,7-dioate in the cytosol. 2-hydroxyhepta-2,4-diene-1,7-dioate isomerase, encoded by k141_108_14.
- 2-Oxohept-3-ene-1,7-dioate + H2O → 2,4-Dihydroxyhept-2-enedioate in the cytosol. 2-oxo-hept-3-ene-1,7-dioate hydratase (EC 4.2.1.-), encoded by k141_103_48.
Subsystem: Tyrosine metabolism

- Isobutanol [cytosol] → Isobutanol [extracellular space]. IBTOLt, no gene assigned.
- Phosphate [cytosol] → Phosphate [extracellular space]. Inorganic phosphate exchange, diffusion, encoded by k141_33_77.
Subsystem: Transport of unknown mechanism

- Isocitrate + NAD+ ⇌ 2-Oxoglutarate + CO2 + NADH in the cytosol. Isocitrate dehydrogenase (NAD) (EC 1.1.1.286, 1.1.1.41), encoded by k141_207_1.
Subsystem: Citrate cycle (TCA cycle)

- Acetyl-CoA + 20 H+ + 7 Malonyl CoA + 14 NADPH → 7 CO2 + 8 CoA + 6 H2O + Hexadecanoate (n-C16:0) + 14 NADP+ in the cytosol. B-ketoacyl synthetase (palmitate, n-C16:0) (EC 2.3.1.41, 2.3.1.85), encoded by k141_67_12 or (k141_207_66 and k141_207_70) or (k141_207_66 and k141_207_68 and k141_207_69 and k141_31_40) or (k141_151_1 and k141_206_45 and k141_207_66 and k141_207_68 and k141_207_69 and k141_207_70).
Subsystem: Fatty acid elongation

- H2O + Laminaribiose → 2 D-Glucose in the cytosol. Laminaribiase, encoded by k141_118_7.
Subsystem: Laminarine Metabolism

- 2-C-methyl-D-erythritol 4-phosphate + CTP + H+ → 4-(cytidine 5'-diphospho)-2-C-methyl-D-erythritol + Diphosphate in the cytosol. 2-C-methyl-D-erythritol 4-phosphate cytidylyltransferase, encoded by k141_233_32.
Subsystem: Cofactor and Prosthetic Group Biosynthesis, Terpenoid backbone biosynthesis

- D-Glucose 6-phosphate → 1D-myo-Inositol 1-phosphate in the cytosol. Myo Inositol 1 phosphate synthase (EC 5.5.1.4), encoded by k141_27_8.
Subsystem: Inositol phosphate metabolism

- CoA + NAD+ + Propanal → H+ + NADH + Propanoyl-CoA in the cytosol. Methylmalonate-semialdehyde dehydrogenase (propanol) (EC 1.2.1.87), encoded by k141_103_49 or k141_65_58.
Subsystem: 1 2 Propanediol Catabolism

- CoA + Malonate semialdehyde + NAD+ → Acetyl-CoA + CO2 + NADH in the cytosol. Methylmalonate-semialdehyde dehydrogenase (malonic semialdehyde) (EC 1.2.1.18, 1.2.1.27), encoded by k141_65_58.
Subsystem: Inositol Metabolism

- D-Mannitol + NAD+ → D-Fructose + H+ + NADH in the cytosol. Mannitol dehydrogenase (fructose) (EC 1.1.1.11, 1.1.1.67), encoded by k141_187_188.
- D-Mannitol + NAD+ ⇌ H+ + D-Mannose + NADH in the cytosol. Mannitol dehydrogenase (EC 1.1.1.255), encoded by k141_187_188.
Subsystem: Mannitol Metabolism

- 2 H+ + 5,10-Methylenetetrahydrofolate + NADPH → 5-Methyltetrahydrofolate + NADP+ in the cytosol. 5, 10 methylenetetrahydrofolate reductase NADPH (EC 1.5.1.20), encoded by k141_201_36.
Subsystem: Cofactor biosynthesis: Folate biosynthesis

- Reduced ferredoxin + 2 H+ + Nitrate → Oxidized ferredoxin + H2O + Nitrite in the cytosol. NAR_syn_2, encoded by k141_151_32.
- Nitrate + Reduced thioredoxin → H2O + Nitrite + Oxidized thioredoxin in the cytosol. NTRARz, encoded by k141_93_153.
Subsystem: Nitrite metabolism

- H+ + Ammonia ⇌ Ammonium in the cytosol. Ammomnium proton dissociation, spontaneous (no gene).
Subsystem: Other

- Nitrate [extracellular space] ⇌ Nitrate [cytosol]. Nitrate transport, extracellular, encoded by k141_243_22 or k141_243_3.
Subsystem: NO3 transport

- ATP + H2O → ADP + H+ + Phosphate in the cytosol. Nucleoside-triphosphatase (ATP) (EC 3.6.1.15, 3.6.1.3, 3.6.1.5, 3.6.1.8, 3.6.3.1, 3.6.3.10, 3.6.3.11, 3.6.3.12, 3.6.3.14, 3.6.3.15, 3.6.3.16, 3.6.3.17, 3.6.3.18, 3.6.3.19, 3.6.3.2, 3.6.3.20, 3.6.3.21, 3.6.3.22, 3.6.3.23, 3.6.3.24, 3.6.3.25, 3.6.3.26, 3.6.3.27, 3.6.3.28, 3.6.3.29, 3.6.3.3, 3.6.3.30, 3.6.3.31, 3.6.3.32, 3.6.3.33, 3.6.3.34, 3.6.3.35, 3.6.3.36, 3.6.3.37, 3.6.3.38, 3.6.3.39, 3.6.3.4, 3.6.3.40, 3.6.3.41, 3.6.3.42, 3.6.3.43, 3.6.3.44, 3.6.3.46, 3.6.3.47, 3.6.3.48, 3.6.3.49, 3.6.3.5, 3.6.3.50, 3.6.3.51, 3.6.3.52, 3.6.3.53, 3.6.3.54, 3.6.3.6, 3.6.3.7, 3.6.3.8, 3.6.3.9, 3.6.4.1, 3.6.4.10, 3.6.4.11, 3.6.4.12, 3.6.4.13, 3.6.4.2, 3.6.4.3, 3.6.4.4, 3.6.4.5, 3.6.4.6, 3.6.4.7, 3.6.4.8, 3.6.4.9), encoded by k141_52_28 or k141_77_127.
- ATP + H2O → ADP + H+ + Phosphate in the cytosol. ATP maintenance requirement (EC 3.6.1.15, 3.6.1.3, 3.6.1.5), no gene assigned.
Subsystem: Biomass and maintenance functions

- 2 Oxoadipate + CoA + NAD+ → CO2 + Glutaryl-CoA mitochondria + NADH in the cytosol. ODH2E, encoded by k141_93_54.
- 2-Oxoglutarate + L-Tryptophan ⇌ L-Glutamate + Indolepyruvate in the cytosol. Tryptophan transaminase (EC 2.6.1.27), encoded by k141_10_43 or k141_27_14 or k141_84_30 or k141_93_158.
Subsystem: Tryptophan metabolism

- Dihydrosirohydrochlorin + NADP+ → H+ + NADPH + Sirohydrochlorin in the cytosol. PC2DHG, encoded by k141_124_32.
Subsystem: Porphyrin and chlorophyll metabolism

- H+ + Lipoamide + Pyruvate → S-Acetyldihydrolipoamide + CO2 in the cytosol. Pyruvate dehydrogenase (lipoamide) (EC 1.2.4.1), encoded by k141_77_229 or (k141_77_229 and k141_93_53) or (k141_198_39 and k141_77_229 and k141_93_53).
- S-Acetyldihydrolipoamide + CoA ⇌ Acetyl-CoA + Dihydrolipoamide in the cytosol. Pyruvate dehydrogenase (dihydrolipoamide) reversible (EC 2.3.1.12, 2.3.1.168), encoded by k141_77_230 or k141_93_53.
Subsystem: Gluconeogenesis

- H2O + O2 + Phenethylamine → Hydrogen peroxide + Ammonium + Phenylacetaldehyde in the cytosol. Phenethylamine oxidase (EC 1.4.3.21, 1.4.3.22, 1.4.3.4, 1.4.3.6), no gene assigned.
- FAD + H2O + D-phenylalanine + 2 H+ → FADH2 + Ammonium + Phenylpyruvate in the cytosol. D Amino acid dehydrogenase  phe D, encoded by k141_19_7.
Subsystem: Phenylalanine metabolism

- H2O + Phenethylamine + Pyrroloquinoline-quinone → Ammonium + Phenylacetaldehyde + Reduced pyrroloquinoline-quinone in the periplasm. Phenethylamine pqq  oxidoreductase  deaminating, no gene assigned.
Subsystem: Aromatic Compounds Degradation, Phenylacetyl CoA Catabolom

- Bicarbonate + Phosphoenolpyruvate → Oxaloacetate + Phosphate in the cytosol. Phosphoenolpyruvate carboxylase, encoded by k141_148_94.
Subsystem: Pyruvate metabolism/TCA Reactions

- L 1 Pyrroline 3 hydroxy 5 carboxylate + H2O + H+ ⇌ L 4 Hydroxyglutamate semialdehyde in the cytosol. PHCHGS, no gene assigned.
Subsystem: Glyoxylate Biosynthesis

- O2 + L-Phenylalanine + Tetrahydromonapterin → Dihydromonapterin + H2O + L-Tyrosine in the cytosol. L Phenylalanine tetrahydrobiopterinoxygen oxidoreductase  Tetrahydromonapterin, no gene assigned.
Subsystem: Aromatic Compounds Degradation, Homogentisate pathway

- H2O + NAD+ + Phosphonate ⇌ 3 H+ + NADH + Phosphate in the cytosol. PHNO, encoded by k141_196_23 or k141_196_24.
Subsystem: Phosphonate and phosphate metabolism

- D-4'-Phosphopantothenate + ATP + L-Cysteine → N-((R)-4-Phosphopantothenoyl)-L-cysteine + AMP + H+ + Diphosphate in the cytosol. 4'-Phosphopantothenate:L-cysteine ligase (EC 6.3.2.5), encoded by k141_117_104.
Subsystem: CoA Biosynthesis

- Alpha-D-Ribose 5-phosphate + Uracil → H2O + Pseudouridine 5 phosphate in the cytosol. Pseudouridylate synthase, encoded by k141_15_2 or k141_207_75.
Subsystem: Translation

- O2 + Pyridoxine → Hydrogen peroxide + Pyridoxal in the cytosol. Pyridoxine oxidase (EC 1.1.3.12, 1.4.3.5), encoded by k141_103_6.
- H+ + NADPH + Pyridoxal → NADP+ + Pyridoxine in the cytosol. Pyridoxine:NADP+ 4-oxidoreductase (EC 1.1.1.65), encoded by k141_187_191 or k141_34_76.
Subsystem: Vitamin B6 metabolism

- H2O + Raffinose → D-Fructose + Melibiose in the cytosol. Raffinose hydrolyzing enzyme (EC 3.2.1.26), encoded by k141_21_5.
Subsystem: Raffinose Metabolism

- Isochorismate → Pyruvate + Salicylate in the cytosol. Salicylate synthase (EC 4.2.99.21), encoded by k141_67_6.
Subsystem: siderophore biosynthesis

- 2 H+ + 2 Superoxide anion → Hydrogen peroxide + O2 in the periplasm. Superoxide dismutase (EC 1.15.1.1), encoded by k141_187_319.
Subsystem: superoxide radicals degradation

- Fumarate [extracellular space] + Succinate [cytosol] ⇌ Fumarate [cytosol] + Succinate [extracellular space]. Succinate:fumarate antiporter, encoded by k141_52_5.
Subsystem: FUM transport

- 6 Reduced ferredoxin + 8 H+ + Sulfite → 6 Oxidized ferredoxin + 3 H2O + Hydrogen sulfide in the cytosol. Ferredoxin-sulfite reductase (EC 1.8.7.1), encoded by k141_233_41.
Subsystem: Sulfur Cysteine and methionine metabolism

- H2O + UDP-N-acetyl-D-glucosamine ⇌ N-Acetyl-D-mannosamine + H+ + UDP in the cytosol. UDP-N-acetyl-D-glucosamine 2-epimerase (Hydrolysis) (EC 3.2.1.183, 5.1.3.14, 5.1.3.7), encoded by k141_117_86 or k141_195_22.
- UDP-N-acetyl-D-glucosamine ⇌ UDP-N-acetyl-D-galactosamine in the cytosol. UDP-N-acetylglucosamine 4-epimerase (EC 5.1.3.2, 5.1.3.7), encoded by k141_117_86 or k141_93_10.
Subsystem: Aminosugar metabolism

- H2O + 2 H+ + Urea → CO2 + 2 Ammonium in the cytosol. Urease (EC 3.5.1.5), encoded by k141_233_12.
Subsystem: UREA CYCLE